One subsystem of Geobacter_metallireducens_GS-15_SEED_model (yw595/SEED), a genome-scale metabolic model of Geobacter metallireducens: 3 reactions and 1 gene.

- H2O + NAD + L-Glutamate5-semialdehyde <=> NADH + L-Glutamate + 2 H+ in the cytosol. L-Glutamate 5-semialdehyde:NAD+ oxidoreductase (EC 1.5.1.12), encoded by peg.3480.
- FAD + trans-4-Hydroxy-L-proline <=> FADH2 + 3-Hydroxy-L-1-pyrroline-5-carboxylate in the cytosol. trans-4-Hydroxy-L-proline:NAD+ oxidoreductase (EC 1.5.1.12), encoded by peg.3480.
- FAD + L-Proline <=> FADH2 + 1-Pyrroline-5-carboxylate in the cytosol. Proline dehydrogenase (EC 1.5.99.8), encoded by peg.3480.

Subsystem: Proline, 4-hydroxyproline uptake and utilization